A KEGG organism pathway
Organism: Campylobacter jejuni 4031 (Prokaryotes > Bacteria > Campylobacterota > Campylobacter)
Genes are placed on KEGG's reference pathway by orthology. The organism may not use every step.
Only part of this genome's gene assignments is listed here.

Reactions
- L-Tyrosine => L-Tyrosyl-tRNA(Tyr). ATP + L-Tyrosine + tRNA(Tyr) <=> AMP + Diphosphate + L-Tyrosyl-tRNA(Tyr) (R02918, EC 6.1.1.1). Catalysed by tyrosyl-tRNA synthetase: BN867_12650.
- L-Alanine => L-Alanyl-tRNA. ATP + L-Alanine + tRNA(Ala) <=> AMP + Diphosphate + L-Alanyl-tRNA (R03038, EC 6.1.1.7). Catalysed by alanyl-tRNA synthetase: BN867_05190.
- L-Arginine => L-Arginyl-tRNA(Arg). ATP + L-Arginine + tRNA(Arg) <=> AMP + Diphosphate + L-Arginyl-tRNA(Arg) (R03646, EC 6.1.1.19). Catalysed by arginyl-tRNA synthetase: BN867_11700.
- L-Asparaginyl-tRNA(Asn) => L-Aspartyl-tRNA(Asn). L-Asparaginyl-tRNA(Asn) + L-Glutamate + Orthophosphate + ADP <=> L-Aspartyl-tRNA(Asn) + L-Glutamine + ATP + H2O (R04212, EC 6.3.5.6). Catalysed by aspartyl-tRNA(Asn)/glutamyl-tRNA(Gln) amidotransferase subunit A: BN867_10530; aspartyl-tRNA(Asn)/glutamyl-tRNA(Gln) amidotransferase subunit B: BN867_11920; aspartyl-tRNA(Asn)/glutamyl-tRNA(Gln) amidotransferase subunit C: BN867_03710.
- L-Cysteine => L-Cysteinyl-tRNA(Cys). ATP + L-Cysteine + tRNA(Cys) <=> AMP + Diphosphate + L-Cysteinyl-tRNA(Cys) (R03650, EC 6.1.1.16). Catalysed by cysteinyl-tRNA synthetase: BN867_08030.
- L-Glutamate => L-Glutamyl-tRNA(Gln). ATP + L-Glutamate + tRNA(Gln) <=> AMP + Diphosphate + L-Glutamyl-tRNA(Gln) (R03651, EC 6.1.1.24). Catalysed by nondiscriminating glutamyl-tRNA synthetase: BN867_08410.
- Glutaminyl-tRNA => L-Glutamyl-tRNA(Gln). Glutaminyl-tRNA + L-Glutamate + Orthophosphate + ADP <=> L-Glutamyl-tRNA(Gln) + L-Glutamine + ATP + H2O (R03905, EC 6.3.5.7). Catalysed by aspartyl-tRNA(Asn)/glutamyl-tRNA(Gln) amidotransferase subunit A: BN867_10530; aspartyl-tRNA(Asn)/glutamyl-tRNA(Gln) amidotransferase subunit B: BN867_11920; aspartyl-tRNA(Asn)/glutamyl-tRNA(Gln) amidotransferase subunit C: BN867_03710.
- Glycine => Glycyl-tRNA(Gly). ATP + Glycine + tRNA(Gly) <=> AMP + Diphosphate + Glycyl-tRNA(Gly) (R03654, EC 6.1.1.14). Catalysed by glycyl-tRNA synthetase alpha chain: BN867_07200; glycyl-tRNA synthetase beta chain: BN867_12270.
- L-Histidine => L-Histidyl-tRNA(His). ATP + L-Histidine + tRNA(His) <=> AMP + Diphosphate + L-Histidyl-tRNA(His) (R03655, EC 6.1.1.21). Catalysed by histidyl-tRNA synthetase: BN867_07660.
- L-Isoleucine => L-Isoleucyl-tRNA(Ile). ATP + L-Isoleucine + tRNA(Ile) <=> AMP + Diphosphate + L-Isoleucyl-tRNA(Ile) (R03656, EC 6.1.1.5). Catalysed by isoleucyl-tRNA synthetase: BN867_10540.
- L-Leucine => L-Leucyl-tRNA. ATP + L-Leucine + tRNA(Leu) <=> AMP + Diphosphate + L-Leucyl-tRNA (R03657, EC 6.1.1.4). Catalysed by leucyl-tRNA synthetase: BN867_10830.
- L-Lysine => L-Lysyl-tRNA. ATP + L-Lysine + tRNA(Lys) <=> AMP + Diphosphate + L-Lysyl-tRNA (R03658, EC 6.1.1.6). Catalysed by lysyl-tRNA synthetase, class II: BN867_03740.
- L-Methionine => L-Methionyl-tRNA. ATP + L-Methionine + tRNA(Met) <=> AMP + Diphosphate + L-Methionyl-tRNA (R03659, EC 6.1.1.10). Catalysed by methionyl-tRNA synthetase: BN867_08350.
- L-Methionyl-tRNA + 10-Formyltetrahydrofolate <=> Tetrahydrofolate + N-Formylmethionyl-tRNA (R03940, EC 2.1.2.9). Catalysed by methionyl-tRNA formyltransferase: BN867_00890.
- L-Phenylalanine => L-Phenylalanyl-tRNA(Phe). ATP + L-Phenylalanine + tRNA(Phe) <=> AMP + Diphosphate + L-Phenylalanyl-tRNA(Phe) (R03660, EC 6.1.1.20). Catalysed by phenylalanyl-tRNA synthetase alpha chain: BN867_08830; phenylalanyl-tRNA synthetase beta chain: BN867_08820.
- L-Proline => L-Prolyl-tRNA(Pro). ATP + L-Proline + tRNA(Pro) <=> AMP + Diphosphate + L-Prolyl-tRNA(Pro) (R03661, EC 6.1.1.15). Catalysed by prolyl-tRNA synthetase: BN867_05530.
- L-Serine => L-Seryl-tRNA(Ser). ATP + L-Serine + tRNA(Ser) <=> AMP + Diphosphate + L-Seryl-tRNA(Ser) (R03662, EC 6.1.1.11). Catalysed by seryl-tRNA synthetase: BN867_03620.
- L-Threonine => L-Threonyl-tRNA(Thr). ATP + L-Threonine + tRNA(Thr) <=> AMP + Diphosphate + L-Threonyl-tRNA(Thr) (R03663, EC 6.1.1.3). Catalysed by threonyl-tRNA synthetase: BN867_01900.
- L-Tryptophan => L-Tryptophanyl-tRNA(Trp). ATP + L-Tryptophan + tRNA(Trp) <=> AMP + Diphosphate + L-Tryptophanyl-tRNA(Trp) (R03664, EC 6.1.1.2). Catalysed by tryptophanyl-tRNA synthetase: BN867_03610.
- L-Valine => L-Valyl-tRNA(Val). ATP + L-Valine + tRNA(Val) <=> AMP + Diphosphate + L-Valyl-tRNA(Val) (R03665, EC 6.1.1.9). Catalysed by valyl-tRNA synthetase: BN867_07760.
- L-Aspartate => L-Aspartyl-tRNA(Asp). tRNA(Asp) + L-Aspartate + ATP <=> L-Aspartyl-tRNA(Asp) + Diphosphate + AMP (R05577, EC 6.1.1.12). Catalysed by aspartyl-tRNA synthetase: BN867_06460.
- L-Glutamate => L-Glutamyl-tRNA(Glu). tRNA(Glu) + L-Glutamate + ATP <=> L-Glutamyl-tRNA(Glu) + Diphosphate + AMP (R05578, EC 6.1.1.17, 6.1.1.24). Catalysed by glutamyl-tRNA synthetase: BN867_12810; nondiscriminating glutamyl-tRNA synthetase: BN867_08410.
- L-Serine => L-Seryl-tRNA(Sec). ATP + L-Serine + tRNA(Sec) <=> AMP + Diphosphate + L-Seryl-tRNA(Sec) (R08218, EC 6.1.1.11). Catalysed by seryl-tRNA synthetase: BN867_03620.
- L-Seryl-tRNA(Sec) => L-Selenocysteinyl-tRNA(Sec). L-Seryl-tRNA(Sec) + Selenophosphoric acid <=> L-Selenocysteinyl-tRNA(Sec) + Orthophosphate (R08219, EC 2.9.1.1). Catalysed by L-seryl-tRNA(Ser) seleniumtransferase: BN867_13620.

This pathway is Aminoacyl-tRNA biosynthesis - Campylobacter jejuni 4031.
KEGG pathway cjx00970
Class: Genetic Information Processing > Translation
